CMP-8-amino-3,8-dideoxy-D-manno-octulosonate biosynthesis in an organism or community that the file does not name
Subsystem of akk_GCF_018847155.1 (Zhangjyfree/fast-mic-manuscript), a genome-scale metabolic model of an organism or community that the file does not name. It holds 3 reactions and 2 genes.

1. D-arabinose-5-phosphate aldose-ketose-isomerase, EC 5.3.1.13
   D-Arabinose5-phosphate <=> D-Ribulose5-phosphate  (cytosol)
   Genes: NZ_CP072024_1_1266

2. phosphoenolpyruvate:D-arabinose-5-phosphate C-(1-carboxyvinyl)transferase (phosphate-hydrolysing, 2-carboxy-2-oxoethyl-forming), EC 2.5.1.55
   H2O + Phosphoenolpyruvate + D-Arabinose5-phosphate => Phosphate + 3-Deoxy-D-manno-octulosonate8-phosphate  (cytosol)
   Genes: NZ_CP072024_1_1079

3. 3-Deoxy-D-manno-octulosonate-8-phosphate 8-phosphohydrolase, EC 3.1.3.45
   H2O + 3-Deoxy-D-manno-octulosonate8-phosphate => Phosphate + KDO  (cytosol)